One subsystem of 1262845.0 (lanl/friendlyNets), a genome-scale metabolic model of Clostridium sp. CAG:91: 11 reactions and 13 genes.
The model file names no subsystems; reactions are grouped by the subsystem or pathway that their identifiers have in BiGG, VMH, KEGG or MetaCyc, so a group may be only a fragment of its pathway.

reaction | equation | compartment | EC | gene rule | PMID
ATP:2-dehydro-3-deoxy-D-gluconate 6-phosphotransferase | 2-keto-3-deoxygluconate + ATP → 2-Keto-3-deoxy-6-phosphogluconate + ADP + H+ | cytosol | 2.7.1.178, 2.7.1.45 | CDD02462.1 | -
6-Phospho-D-glucono-1,5-lactone lactonohydrolase | 6-phospho-D-glucono-1-5-lactone + H2O → 6-Phospho-D-gluconate + H+ | cytosol | 3.1.1.31 | CDC99581.1 or CDD00482.1 | -
2-Deoxy-D-ribose 1-phosphate 1,5-phosphomutase | deoxyribose-1-phosphate ⇌ deoxyribose-5-phosphate | cytosol | 5.4.2.7 | CDD02654.1 | -
2-deoxy-D-ribose-5-phosphate acetaldehyde-lyase (D-glyceraldehyde-3-phosphate-forming) | deoxyribose-5-phosphate ⇌ Acetaldehyde + Glyceraldehyde3-phosphate | cytosol | 4.1.2.4 | CDC99121.1 | -
sedoheptulose-7-phosphate:D-glyceraldehyde-3-phosphate glyceronetransferase | Sedoheptulose7-phosphate + Glyceraldehyde3-phosphate ⇌ D-fructose-6-phosphate + D-Erythrose4-phosphate | cytosol | 2.2.1.2 | CDD03028.1 | -
Sedoheptulose-7-phosphate:D-glyceraldehyde-3-phosphate glycolaldehyde transferase | Glyceraldehyde3-phosphate + Sedoheptulose7-phosphate ⇌ ribose-5-phosphate + D-Xylulose5-phosphate | cytosol | 2.2.1.1 | CDC99604.1 or CDC99608.1 | -
D-ribose-5-phosphate aldose-ketose-isomerase | ribose-5-phosphate ⇌ D-Ribulose5-phosphate | cytosol | 5.3.1.6 | CDC99238.1 | -
D-Ribulose-5-phosphate 3-epimerase | D-Ribulose5-phosphate ⇌ D-Xylulose5-phosphate | cytosol | 5.1.3.1 | CDD00576.1 | -
ATP:D-ribose-5-phosphate diphosphotransferase | ATP + ribose-5-phosphate ⇌ AMP + H+ + PRPP | cytosol | 2.7.6.1 | CDD00511.1 or CDD03836.1 | -
D-Ribose 1,5-phosphomutase | Ribose 1-phosphate ⇌ ribose-5-phosphate | cytosol | 5.4.2.2, 5.4.2.7 | CDD02654.1 | -
ATP:D-Gluconate 6-phosphotransferase | GLCN + ATP → ADP + H+ + 6-Phospho-D-gluconate | cytosol | 2.7.1.12 | CDD00890.1 | -

Genes: CDC99238.1, CDD02462.1, CDD00576.1, CDC99581.1, CDD00482.1, CDD03028.1, CDD02654.1, CDC99121.1, CDD00511.1, CDD03836.1, CDC99604.1, CDC99608.1, CDD00890.1

Subsystem: Pentose phosphate pathway